Path2Models BMID000000140806: Polycyclic aromatic hydrocarbon degradation
Organism: Xanthomonas oryzae pv. oryzae (strain PXO99A)
2 reactions and 3 genes.
The model assigns no subsystems; reactions are grouped by the KEGG pathway of their KEGG reaction, so a group may be only a fragment of its pathway. Arrows are two-way because the pipeline did not curate directions.

reaction | equation | compartment | EC | gene rule | PMID
MNXR4119_i: Protocatechuate:oxygen 3,4-oxidoreductase (decyclizing) | 2 H(+) + 3-carboxy-cis,cis-muconate(3-) <-> 3,4-dihydroxybenzoate + dioxygen | intracellular | 1.13.11.3 | PXO_02906 or PXO_02907 | -
MNXR56771_i: Protocatechuate:oxygen 4,5-oxidoreductase (decyclizing) | H(+) + 4-Carboxy-2-hydroxymuconate semialdehyde <-> 3,4-dihydroxybenzoate + dioxygen | intracellular | 1.13.11.8 | PXO_04631 | -